One subsystem of SRR9220007.asm1 (Gibbons-Lab/2021_microbiome_course_data), a genome-scale metabolic model of an organism or community that the file does not name: 14 reactions and 13 genes.
The model file names no subsystems; reactions are grouped by the subsystem or pathway that their identifiers have in BiGG, VMH, KEGG or MetaCyc, so a group may be only a fragment of its pathway.

1. Adenylate kinase (Inorganic triphosphate), EC 2.7.4.3
   AMP + Inorganic triphosphate ⇌ ADP + Diphosphate  (cytosol)
   Genes: k141_22_402

2. Adenylate kinase (Inorganic triphosphate)
   AMP + Inorganic triphosphate ⇌ ADP + Diphosphate  (cytosol)
   Genes: k141_22_402

3. NCAIR synthetase and NCAIR mutase
   5-amino-1-(5-phospho-D-ribosyl)imidazole + ATP + Bicarbonate → 5-amino-1-(5-phospho-D-ribosyl)imidazole-4-carboxylate + ADP + H+ + Phosphate  (cytosol)
   Genes: k141_5_51 and k141_5_52

4. Aspartate carbamoyltransferase
   L-Aspartate + Carbamoyl phosphate → N-Carbamoyl-L-aspartate + H+ + Phosphate  (cytosol)
   Genes: k141_5_338

5. ATP pyridoxal 5'-phosphotransferase
   ATP + Pyridoxamine → ADP + Pyridoxamine 5'-phosphate + H+  (cytosol)
   Genes: k141_26_26

6. DTTP cytidine 5'-phosphotransferase
   Cytidine + DTTP ⇌ CMP + DTDP + H+  (cytosol)

7. NAD kinase dTTP
   DTTP + NAD+ ⇌ DTDP + NADP+ + H+  (cytosol)
   Genes: k141_5_508

8. CTP synthase  NH3, EC 6.3.4.2
   ATP + Ammonium + UTP → ADP + CTP + 2 H+ + Phosphate  (cytosol)
   Genes: k141_5_280

9. Dihydoorotic acid dehydrogenase NAD
   (S)-Dihydroorotate + NAD+ → H+ + NADH + Orotate  (cytosol)
   Genes: k141_5_343

10. Deoxyribokinase
   ATP + Deoxyribose → 2-Deoxy-D-ribose 5-phosphate + ADP + H+  (cytosol)
   Genes: k141_15_30

11. Glutamyl-tRNA synthetase
   ATP + L-Glutamate + TRNA (Glu) → AMP + L-Glutamyl-tRNA(Glu) + Diphosphate  (cytosol)
   Genes: k141_22_237

12. 5-Methylcytosine aminohydrolase, EC 3.5.4.1
   5-Methylcytosine + H2O + H+ → Ammonium + Thymine  (cytosol)
   Genes: k141_18_8 or k141_5_118

13. Purine-nucleoside phosphorylase (Deoxyguanosine)
   Deoxyguanosine + Phosphate ⇌ 2-Deoxy-D-ribose 1-phosphate + Guanine  (cytosol)

14. ITP cytidine 5'-phosphotransferase
   Cytidine + ITP → CMP + IDP + H+  (cytosol)
   Genes: k141_5_445

Subsystem: Nucleotide Metabolism